# Cardiolipin Biosynthesis CL(i-12:0/19:0/i-19:0/23:0) (SMP0328020)

Organism: Mus musculus
Category: Metabolite Pathway / Metabolic

## Description
Cardiolipin (CL) is an important component of the inner mitochondrial membrane where it constitutes about 20% of the total lipid composition. It is essential for the optimal function of numerous enzymes that are involved in mitochondrial energy metabolism (Wikipedia). Cardiolipin biosynthesis occurs mainly in the mitochondria, but there also exists an alternative synthesis route for CDP-diacylglycerol that takes place in the endoplasmic reticulum. This second route may supplement this pathway. All membrane-localized enzymes are coloured dark green in the image. First, dihydroxyacetone phosphate (or glycerone phosphate) from glycolysis is used by the cytosolic enzyme glycerol-3-phosphate dehydrogenase [NAD(+)] to synthesize sn-glycerol 3-phosphate. Second, the mitochondrial outer membrane enzyme glycerol-3-phosphate acyltransferase esterifies an acyl-group to the sn-1 position of sn-glycerol 3-phosphate to form 1-acyl-sn-glycerol 3-phosphate (lysophosphatidic acid or LPA). Third, the enzyme 1-acyl-sn-glycerol-3-phosphate acyltransferase converts LPA into phosphatidic acid (PA or 1,2-diacyl-sn-glycerol 3-phosphate) by esterifying an acyl-group to the sn-2 position of the glycerol backbone. PA is then transferred to the inner mitochondrial membrane to continue cardiolipin synthesis. Fourth, magnesium-dependent phosphatidate cytidylyltransferase catalyzes the conversion of PA into CDP-diacylglycerol. Fifth, CDP-diacylglycerol--glycerol-3-phosphate 3-phosphatidyltransferase synthesizes phosphatidylglycerophosphate (PGP). Sixth, phosphatidylglycerophosphatase and protein-tyrosine phosphatase dephosphorylates PGP to form phosphatidylglycerol (PG). Last, cardiolipin synthase catalyzes the synthesis of cardiolipin by transferring a phosphatidyl group from a second CDP-diacylglycerol to PG. It requires a divalent metal cation cofactor.

## Reactions among these elements
1. Dihydroxyacetone phosphate + NADH => Glycerol 3-phosphate + NAD; catalyst: Glycerol-3-phosphate dehydrogenase [NAD(+)], cytoplasmic (Gpd1)
2. Isododecanoyl-CoA + Glycerol 3-phosphate => Coenzyme A + LysoPA(i-12:0/0:0); catalyst: Glycerol-3-phosphate acyltransferase

## Proteins
Glycerol-3-phosphate dehydrogenase [NAD(+)], cytoplasmic (Gpd1, P13707); Glycerol-3-phosphate dehydrogenase [NAD(+)], cytoplasmic (Gpd1, Q5DTS5); 1-Acyl-sn-glycerol-3-phosphate acyltransferase epsilon (Agpat5, Q9D1E8); 1-acyl-sn-glycerol-3-phosphate acyltransferase epsilon (Agpat5, Q8CGN6); Phosphatidate cytidylyltransferase 2 (Cds2, Q99L43); Phosphatidate cytidylyltransferase 2 (Cds2, Q6NSU1); CDP-diacylglycerol--glycerol-3-phosphate 3-phosphatidyltransferase, mitochondrial (Pgs1, Q8BHF7); CDP-diacylglycerol--glycerol-3-phosphate 3-phosphatidyltransferase, mitochondrial (Pgs1, Q8R4R7); Phosphatidylglycerophosphatase and protein-tyrosine phosphatase 1 (Ptpmt1, Q66GT5); Phosphatidylglycerophosphatase and protein-tyrosine phosphatase 1 (Ptpmt1, Q9D622); Glycerol-3-phosphate acyltransferase; Cardiolipin synthase

## Genes in the diagram
Gpam, Crls1

## Metabolites
Coenzyme A; Cytidine monophosphate; Cytidine triphosphate; Dihydroxyacetone phosphate; Glycerol 3-phosphate; Hydrogen Ion; Isododecanoyl-CoA; LysoPA(i-12:0/0:0); NAD; NADH; Nonadecanoyl-CoA; PG(16:0/16:0); Phosphate; Pyrophosphate; Water

## References
PMID 3027100, PMID 3755721, PMID 3015943, PMID 1721057, PMID 16682971, PMID 16141072